Geraniol degradation in Bradyrhizobium japonicum USDA 6
Subsystem of Path2Models BMID000000141451, a genome-scale metabolic model of Bradyrhizobium japonicum USDA 6. It holds 5 reactions and 11 genes.
The model assigns no subsystems; reactions are grouped by the KEGG pathway of their KEGG reaction, so a group may be only a fragment of its pathway. Arrows are two-way because the pipeline did not curate directions.

- H(+) + NADH(2-) + 5-methyl-3-oxo-4-hexenoyl-CoA ⇌ 3-hydroxy-5-methylhex-4-enoyl-CoA + NAD(+) in the intracellular. 3-hydroxy-5-methylhex-4-enoyl-CoA:NAD+ oxidoreductase (EC 1.1.1.35), encoded by BJ6T_74090 or BJ6T_87130. KEGG R08094.
- H2O + (2E)-5-methylhexa-2,4-dienoyl-CoA ⇌ 3-hydroxy-5-methylhex-4-enoyl-CoA in the intracellular. 3-hydroxy-5-methylhex-4-enoyl-CoA hydro-lyase (EC 4.2.1.-, 4.2.1.17), encoded by BJ6T_21180 or BJ6T_58800 or BJ6T_67310 or BJ6T_74090 or BJ6T_87130. KEGG R08093.
- 2 H(+) + 3-(4-methylpent-3-en-1-yl)pent-2-enedioyl-CoA + ADP + phosphate ⇌ ATP + bicarbonate + Geranoyl-CoA in the intracellular. Geranoyl-CoA:carbon-dioxide ligase (ADP-forming) (EC 6.4.1.5), encoded by BJ6T_10100 or BJ6T_10110. KEGG R03494.
- AH2 + Geranoyl-CoA ⇌ citronellyll-CoA + an oxidized electron acceptor in the intracellular. R08089 (EC 1.3.99.-), encoded by BJ6T_10060. KEGG R08089.
- 4 H(+) + acetate + 7-methyl-3-oxooct-6-enoyl-CoA OK ⇌ 4 H(+) + 3-hydroxy-3-(4-methylpent-3-en-1-yl)glutaryl-CoA(5-) in the intracellular. 3-hydroxy-3-(4-methylpent-3-en-1-yl)glutaryl-CoA acetate-lyase (7-methyl-3-oxooct-6-enoyl-CoA-forming) (EC 4.1.3.26, 4.1.3.4), encoded by BJ6T_49930 or BJ6T_53650 or BJ6T_71570. KEGG R08090.